# Cardiolipin Biosynthesis CL(a-13:0/i-22:0/a-25:0/18:2(9Z,11Z)) (SMP0048567, PW049474)

Organism: Homo sapiens
Category: Disease

## Summary
Cardiolipin (CL) is an important component of the inner mitochondrial membrane where it constitutes about 20% of the total lipid composition. It is essential for the optimal function of numerous enzymes that are involved in mitochondrial energy metabolism. (Wikipedia) Cardiolipin biosynthesis occurs mainly in the mitochondria, but there also exists an alternative synthesis route for CDP-diacylglycerol that takes place in the endoplasmic reticulum. This second route may supplement this pathway. All membrane-localized enzymes are coloured dark green in the image. First, dihydroxyacetone phosphate (or glycerone phosphate) from glycolysis is used by the cytosolic enzyme glycerol-3-phosphate dehydrogenase [NAD(+)] to synthesize sn-glycerol 3-phosphate. Second, the mitochondrial outer membrane enzyme glycerol-3-phosphate acyltransferase esterifies an acyl-group to the sn-1 position of sn-glycerol 3-phosphate to form 1-acyl-sn-glycerol 3-phosphate (lysophosphatidic acid or LPA). Third, the enzyme 1-acyl-sn-glycerol-3-phosphate acyltransferase converts LPA into phosphatidic acid (PA or 1,2-diacyl-sn-glycerol 3-phosphate) by esterifying an acyl-group to the sn-2 position of the glycerol backbone. PA is then transferred to the inner mitochondrial membrane to continue cardiolipin synthesis. Fourth, magnesium-dependent phosphatidate cytidylyltransferase catalyzes the conversion of PA into CDP-diacylglycerol. Fifth, CDP-diacylglycerol--glycerol-3-phosphate 3-phosphatidyltransferase synthesizes phosphatidylglycerophosphate (PGP). Sixth, phosphatidylglycerophosphatase and protein-tyrosine phosphatase dephosphorylates PGP to form phosphatidylglycerol (PG). Last, cardiolipin synthase catalyzes the synthesis of cardiolipin by transferring a phosphatidyl group from a second CDP-diacylglycerol to PG. It requires a divalent metal cation cofactor. Newly synthesized cardiolipins undergo remodeling, a process carried out by the enzyme tafazzin. A mutated tafazzin gene disrupts this post-synthetic remodeling and causes Barth syndrome (BTHS), an X-linked human disease (PMID: 16973164). BTHS patients seem to lack acyl specificity and consequently, many potential cardiolipin species can exist (PMID: 16226238).

## Proteins
Phosphatidate cytidylyltransferase 2 (CDS2, O95674); Cardiolipin synthase (CRLS1, Q9UJA2); CDP-diacylglycerol--glycerol-3-phosphate 3-phosphatidyltransferase, mitochondrial (PGS1, Q32NB8); Glycerol-3-phosphate acyltransferase 1, mitochondrial (GPAM, Q9HCL2); Glycerol-3-phosphate dehydrogenase [NAD(+)], cytoplasmic (GPD1, P21695); Phosphatidylglycerophosphatase and protein-tyrosine phosphatase 1 (PTPMT1, Q8WUK0); 1-acyl-sn-glycerol-3-phosphate acyltransferase epsilon (AGPAT5, Q9NUQ2)

## Metabolites
Anteisotridecanoyl-CoA; CDP-DG(a-13:0/i-22:0); CDP-DG(a-25:0/18:2(9Z,11Z)); CL(a-13:0/i-22:0/a-25:0/18:2(9Z,11Z)); Coenzyme A; Cytidine monophosphate; Cytidine triphosphate; Dihydroxyacetone phosphate; Glycerol 3-phosphate; Hydrogen Ion; Isodocosanoyl-CoA; LPA(a-13:0/0:0); NAD; NADH; PA(a-13:0/i-22:0); PG(a-13:0/i-22:0); PGP(a-13:0/i-22:0); Phosphate; Pyrophosphate; Water

## Steps
1. NADH + Dihydroxyacetone phosphate + Hydrogen Ion => NAD + Glycerol 3-phosphate; enzyme: Glycerol-3-phosphate dehydrogenase [NAD(+)], cytoplasmic (GPD1)
2. Anteisotridecanoyl-CoA + Glycerol 3-phosphate => Coenzyme A + LPA(a-13:0/0:0); enzyme: Glycerol-3-phosphate acyltransferase 1, mitochondrial (GPAM)
3. LPA(a-13:0/0:0) + Isodocosanoyl-CoA => Coenzyme A + PA(a-13:0/i-22:0); enzyme: 1-acyl-sn-glycerol-3-phosphate acyltransferase epsilon (AGPAT5)
4. Cytidine triphosphate + PA(a-13:0/i-22:0) => CDP-DG(a-13:0/i-22:0) + Pyrophosphate; enzyme: Phosphatidate cytidylyltransferase 2 (CDS2); EC 2.7.7.41
5. CDP-DG(a-13:0/i-22:0) + Glycerol 3-phosphate => PGP(a-13:0/i-22:0) + Cytidine monophosphate; enzyme: CDP-diacylglycerol--glycerol-3-phosphate 3-phosphatidyltransferase, mitochondrial (PGS1); EC 2.7.8.5
6. PGP(a-13:0/i-22:0) + Water => PG(a-13:0/i-22:0) + Phosphate; enzyme: Phosphatidylglycerophosphatase and protein-tyrosine phosphatase 1 (PTPMT1)
7. CDP-DG(a-25:0/18:2(9Z,11Z)) + PG(a-13:0/i-22:0) => Cytidine monophosphate + CL(a-13:0/i-22:0/a-25:0/18:2(9Z,11Z)); enzyme: Cardiolipin synthase (CRLS1)

## Linked pathways
Glycolysis via Dihydroxyacetone phosphate

## References
PMID 16678169, PMID 21173190, PMID 22409430, PMID 18238778, PMID 16460752, PMID 24549054, PMID 7772607, PMID 14702039, PMID 17974005